EMBL GEMs Anaerotruncus colihominis DSM 17241: Fatty acid activation
Organism: Anaerotruncus colihominis DSM 17241
3 reactions and 1 gene.
The model file names no subsystems; reactions are grouped by the subsystem or pathway that their identifiers have in BiGG, VMH, KEGG or MetaCyc, so a group may be only a fragment of its pathway.

1. Fatty acid  CoA ligase  hexadecanoate, EC 6.2.1.3
   ATP + CoA + Hexadecanoate (n-C16:0) → AMP + Palmitoyl-CoA (n-C16:0CoA) + Diphosphate  (cytosol)
   Genes: WP_006877058.1

2. Fatty acid  CoA ligase  hexadecenoate
   ATP + CoA + Hexadecenoate (n-C16:1) → AMP + Hexadecenoyl-CoA (n-C16:1CoA) + Diphosphate  (cytosol)
   Genes: WP_006877058.1

3. Fatty acid  CoA ligase  octadecenoate
   ATP + CoA + Octadecenoate (n-C18:1) → AMP + Octadecenoyl-CoA (n-C18:1CoA) + Diphosphate  (cytosol)
   Genes: WP_006877058.1